Sulfur metabolism in an organism or community that the file does not name
Subsystem of MR1_base (Unsaif/metabolic_modelling_advancements), a genome-scale metabolic model of an organism or community that the file does not name. It holds 3 reactions and 3 genes.
The model file names no subsystems; reactions are grouped by the subsystem or pathway that their identifiers have in BiGG, VMH, KEGG or MetaCyc, so a group may be only a fragment of its pathway.

reaction | equation | compartment | EC | gene rule | PMID
FMNH2 dependent monooxygenase | Reduced FMN + O2 + Taurine → Aminoacetaldehyde + FMN + H+ + H2O + Sulfite | cytosol | - | - | -
Aminoacetaldehyde oxidation | Aminoacetaldehyde + H2O + Nicotinamide adenine dinucleotide → Glycine + 2 H+ + Nicotinamide adenine dinucleotide - reduced | cytosol | - | NP_717977.1 | -
Sulfite reductase (NADPH2) | 5 H+ + 3 Nicotinamide adenine dinucleotide phosphate - reduced + Sulfite → 3 H2O + Hydrogen sulfide + 3 Nicotinamide adenine dinucleotide phosphate | cytosol | 1.8.1.2 | NP_719276.1 and NP_719277.1 | -